# Quorum sensing - Escherichia coli O150:H5 SE15 (commensal)
KEGG pathway ese02024
Organism: Escherichia coli O150:H5 SE15 (commensal) (Prokaryotes > Bacteria > Enterobacteria > Escherichia)
Derived from the reference map by orthology, which does not show that the pathway is active here.
Class: Cellular Processes > Cellular community - prokaryotes

Quorum sensing (QS) is a regulatory system that allows bacteria to share information about cell density and adjust gene expression accordingly. All QS bacteria produce and release chemical signal molecules called autoinducers (AIs) that increase in concentration as a function of cell density. The most commonly studied AIs belong to one of the following three categories: acylated homoserine lactones, also referred to as AI-1, used by Gram-negative bacteria; peptide signals, used by Gram-positive bacteria; and AI-2, used by both Gram-negative and Gram-positive bacteria. QS can be divided into at least 4 steps: production of AIs by the bacterial cell; release of AIs, either actively or passively, into the surrounding environment; recognition of AIs by specific receptors; and leading to changes in gene regulation once they exceed a threshold concentration. The processes controlled by QS include virulence, competence, conjugation, antibiotic production, motility, sporulation, and biofilm formation.

Interactions and regulation (reference wiring, genes placed by orthology):
Key: -> activation, -| inhibition, => induced expression, =| repressed expression, --- binding, -+- dissociation, ..> indirect effect, -/- lost interaction, ... state change.
ECSF_2860 [qseC] -> ECSF_2859 [qseB]; ECSF_0629 [kdpE]; ECSF_2393 [glrR] (phosphorylation)
ECSF_2859 [qseB] => ECSF_1750 [flhD]; ECSF_1749 [flhC]
ECSF_2395 [glrK] -> ECSF_2393 [glrR] (phosphorylation)
ECSF_2485 [luxS] is linked to R-THMF (relation type not given)
ECSF_1768 [sdiA] => ECSF_3345 [gadB]/ECSF_1402 [gadB]; ECSF_1401 [gadC]
ECSF_3184 [crp] => ECSF_3902 [zur]

Genes:
ECSF_2485: autoinducer-2 production protein [K07173; EC 4.4.1.21]
ECSF_4058: phage host factor I [K03666]
ECSF_1242: anthranilate synthase component I [K01657; EC 4.1.3.27]
ECSF_0680: 3-deoxy-D-arabinoheptulosonate-7-phosphate synthase [K01626; EC 2.5.1.54]
ECSF_1565: phospho-2-dehydro-3-deoxyheptonate aldolase [K01626; EC 2.5.1.54]
ECSF_2437: 3-deoxy-D-arabinoheptulosonate-7-phosphate synthase [K01626; EC 2.5.1.54]
ECSF_2860: two-component sensor kinase [K07645; EC 2.7.13.3]
ECSF_2859: two-component response regulator [K07666]
ECSF_2395: two-component sensor kinase [K07711; EC 2.7.13.3]
ECSF_2393: two-component response regulator [K07715]
ECSF_1750: transcriptional activator [K02403]
ECSF_1749: transcriptional activator [K02402]
ECSF_0629: two-component response regulator [K07667]
ECSF_1768: transcriptional regulator of ftsQAZ gene cluster [K07782]
ECSF_3345: glutamate decarboxylase [K01580; EC 4.1.1.15]
ECSF_1402: glutamate decarboxylase isozyme [K01580; EC 4.1.1.15]
ECSF_1401: amino acid antiporter [K20265]
ECSF_1364: putative ABC transporter substrate binding component [K02055]
ECSF_1367: putative ABC transporter permease component [K02053]
ECSF_1366: putative ABC transporter permease component [K02054]
ECSF_1365: putative ABC transporter ATP-binding component [K02052]
ECSF_3279: amino acid transport protein [K01999]
ECSF_3275: leucine ABC transporter ABC transporter substrate binding component [K01999]
ECSF_3274: leucine ABC transporter ABC transporter permease component [K01997]
ECSF_3273: leucine ABC transporter ABC transporter permease component [K01998]
ECSF_3272: leucine ABC transporter ATP-binding component [K01995]
ECSF_3271: leucine ABC transporter ATP-binding component [K01996]
ECSF_1803: putative transcriptional regulator for capsule biosynthesis [K07781]
ECSF_1269: conserved hypothetical protein [K14051; EC 3.1.4.52]
ECSF_1661: long-chain-fatty-acid-CoA ligase [K01897; EC 6.2.1.3]
ECSF_3184: cyclic AMP receptor protein [K10914]
ECSF_3902: putative transcriptional regulator [K09823]
ECSF_1259: GTP cyclohydrolase II [K01497; EC 3.5.4.25]
ECSF_0374: pyrimidine deaminase/reductase [K11752; EC 3.5.4.26, 1.1.1.193]
ECSF_1862: conserved hypothetical protein [K09936]
ECSF_1371: conserved hypothetical protein [K09936]
ECSF_1276: conserved hypothetical protein [K18139]
ECSF_1311: murein tripeptide transport protein [K15580]
ECSF_1224: oligopeptide ABC transporter substrate binding component [K15580]
ECSF_1225: oligopeptide ABC transporter permease component [K15581]
ECSF_1226: oligopeptide ABC transporter permease component [K15582]
ECSF_1227: oligopeptide ABC transporter ATP-binding component [K15583]
ECSF_1228: oligopeptide ABC transporter ATP-binding component [K10823]
ECSF_3957: peptide ABC transporter substrate binding component [K02035]
ECSF_2856: putative oligipeptide transport protein [K02035]
ECSF_3956: peptide ABC transporter permease component [K02033]
ECSF_3955: peptide ABC transporter permease component [K02034]
ECSF_3954: peptide ABC transporter ATP-binding component [K02031]
ECSF_3953: peptide ABC transporter ATP-binding component [K02032]
ECSF_3550: conserved hypothetical protein [K03217]
ECSF_3835: preprotein translocase [K03073]
ECSF_3007: preprotein translocase [K03075]
ECSF_3125: preprotein translocase subunit [K03076]
ECSF_0367: conserved hypothetical protein [K03210]
ECSF_0108: preprotein translocase SecA [K03070; EC 7.4.2.8]
ECSF_3283: ABC transporter permease component [K03110]
ECSF_3445: protein-export protein SecB [K03071]
ECSF_2446: conserved hypothetical protein [K03106; EC 3.6.5.4]
